# Benzoate degradation - Campylobacter jejuni 32488
KEGG pathway cjz00362
Organism: Campylobacter jejuni 32488 (Prokaryotes > Bacteria > Campylobacterota > Campylobacter)
Genes are placed on KEGG's reference pathway by orthology. The organism may not use every step.
Class: Metabolism > Xenobiotics biodegradation and metabolism

## Reactions
2-Hydroxymuconate <=> gamma-Oxalocrotonate (R03966, EC 5.3.2.6). Catalysed by 4-oxalocrotonate tautomerase: M635_05630.
2-Carboxy-2,5-dihydro-5-oxofuran-2-acetate <=> 2-Oxo-2,3-dihydrofuran-5-acetate. 2-Carboxy-2,5-dihydro-5-oxofuran-2-acetate <=> 2-Oxo-2,3-dihydrofuran-5-acetate + CO2 (R03470, EC 4.1.1.44). Catalysed by 4-carboxymuconolactone decarboxylase: M635_03450.
(S)-3-Hydroxybutanoyl-CoA => Acetoacetyl-CoA. (S)-3-Hydroxybutanoyl-CoA + NADP+ <=> Acetoacetyl-CoA + NADPH + H+ (R01976, EC 1.1.1.157). Catalysed by 3-hydroxybutyryl-CoA dehydrogenase: M635_02310.
